# Inositol phosphate metabolism - Taylorella equigenitalis ATCC 35865
KEGG pathway tea00562
Organism: Taylorella equigenitalis ATCC 35865 (Prokaryotes > Bacteria > Betaproteobacteria > Taylorella)
Projected from a reference pathway through KEGG orthologs, so not all of it need apply to this organism.
Class: Metabolism > Carbohydrate metabolism

Reactions:
* 1D-myo-Inositol 3-phosphate => myo-Inositol. 1D-myo-Inositol 3-phosphate + H2O <=> myo-Inositol + Orthophosphate (R01187, EC 3.1.3.25). Catalysed by myo-inositol-1(or 4)-monophosphatase: ssyA (KUI_0592).
* Inositol 1-phosphate => myo-Inositol. Inositol 1-phosphate + H2O <=> myo-Inositol + Orthophosphate (R01185, EC 3.1.3.25). Catalysed by myo-inositol-1(or 4)-monophosphatase: ssyA.
* Glycerone phosphate => D-Glyceraldehyde 3-phosphate. D-Glyceraldehyde 3-phosphate <=> Glycerone phosphate (R01015, EC 5.3.1.1). Catalysed by triosephosphate isomerase (TIM): tpi (KUI_0438).
* myo-Inositol 4-phosphate => myo-Inositol. myo-Inositol 4-phosphate + H2O <=> myo-Inositol + Orthophosphate (R01186, EC 3.1.3.25). Catalysed by myo-inositol-1(or 4)-monophosphatase: ssyA.
